Glyoxylate and dicarboxylate metabolism in Limosilactobacillus reuteri
Subsystem of Lactobacillus reuteri strain 103o (Tjmoutinho/Lactobacillus), a genome-scale metabolic model of Limosilactobacillus reuteri. It holds 3 reactions and 3 genes.
The model file names no subsystems; reactions are grouped by the subsystem or pathway that their identifiers have in BiGG, VMH, KEGG or MetaCyc, so a group may be only a fragment of its pathway.

reaction | equation | compartment | EC | gene rule | PMID
rxn01135_c: Oxalate:CoA ligase (AMP-forming) | ATP + CoA + Oxalate <-> PPi + AMP + Oxalyl-CoA | cytosol | 6.2.1.8 | 1598_._346_._peg_._1611 | -
rxn00908_c: glycine synthase | NAD + Glycine + Tetrahydrofolate <-> NADH + CO2 + NH3 + 5-10-Methylenetetrahydrofolate | cytosol | 1.4.4.2, 1.8.1.4, 2.1.2.10 | 1598_._346_._peg_._1356 | -
rxn01014_c: hydroxypyruvate carboxy-lyase (glycolaldehyde-forming) | H+ + Hydroxypyruvate <-> CO2 + Glycolaldehyde | cytosol | 4.1.1.40 | 1598_._346_._peg_._953 | -